A KEGG organism pathway
Organism: Bacillus sp. H15-1 (Prokaryotes > Bacteria > Bacilli > Bacillus)
Genes are placed on KEGG's reference pathway by orthology. The organism may not use every step.
Only part of this genome's gene assignments is listed here.

[Reactions]
- D-Glucono-1,5-lactone 6-phosphate => 6-Phospho-D-gluconate. D-Glucono-1,5-lactone 6-phosphate + H2O <=> 6-Phospho-D-gluconate (R02035, EC 3.1.1.31). Catalysed by 6-phosphogluconolactonase: BSZ43_20410.
- D-Ribulose 5-phosphate <=> D-Ribose 5-phosphate. D-Ribose 5-phosphate <=> D-Ribulose 5-phosphate (R01056, EC 5.3.1.6). Catalysed by ribose 5-phosphate isomerase B: BSZ43_19390.
- D-Fructose 1,6-bisphosphate => D-Fructose 6-phosphate. D-Fructose 1,6-bisphosphate + H2O <=> D-Fructose 6-phosphate + Orthophosphate (R00762, EC 3.1.3.11). Catalysed by fructose-1,6-bisphosphatase II: BSZ43_19490.

This pathway is Pentose phosphate pathway - Bacillus sp. H15-1.
KEGG pathway bach00030
Class: Metabolism > Carbohydrate metabolism

[Modules complete in this genome]
- Pentose phosphate pathway, non-oxidative phase, fructose-6P => ribose-5P (M00007)
